Generated from BioCyc Pathway/Genome Database (bernardnguyen/RetSynth): PWY-6282, PWY-6285, PWY-6284
Organism: an organism or community that the file does not name
8 reactions and 4 genes.

reaction | equation | compartment | EC | gene rule | PMID
RXN-10654 | a (5Z)-dodec-5-enoyl-[acp] + a malonyl-[acp] + H+ → a 3-oxo-cis-delta7-tetradecenoyl-[acp] + a holo-[acyl-carrier protein] + CO2 | CCO-CYTOSOL | 2.3.1.41 | b2323 | -
RXN-10655 | a 3-oxo-cis-delta7-tetradecenoyl-[acp] + NADPH + H+ → a (3R)-3-hydroxy cis delta7-tetradecenoyl-[acp] + NADP+ | CCO-CYTOSOL | 1.1.1.100 | b1093 | -
RXN-10656 | a (3R)-3-hydroxy cis delta7-tetradecenoyl-[acp] → a trans-delta3-cis-delta7-tetradecenoyl-[acp] + H2O | CCO-CYTOSOL | 4.2.1.59 | b0180 | -
RXN-10657 | a trans-delta3-cis-delta7-tetradecenoyl-[acp] + NADH + H+ → a cis-delta7-tetradecenoyl-[acp] + NAD+ | CCO-CYTOSOL | 1.3.1.9 | b1288 | -
RXN-10658 | a cis-delta7-tetradecenoyl-[acp] + a malonyl-[acp] + H+ → a 3-oxo-cis-delta9-hexadecenoyl-[acp] + a holo-[acyl-carrier protein] + CO2 | CCO-CYTOSOL | 2.3.1.41 | b2323 | -
RXN-10659 | a 3-oxo-cis-delta9-hexadecenoyl-[acp] + NADPH + H+ → a (3R)-3-hydroxy cis delta9-hexadecenoyl-[acp] + NADP+ | CCO-CYTOSOL | 1.1.1.100 | b1093 | -
RXN-10660 | a (3R)-3-hydroxy cis delta9-hexadecenoyl-[acp] → a trans-delta3-cis-delta9-hexadecenoyl-[acp] + H2O | CCO-CYTOSOL | 4.2.1.59 | b0180 | -
RXN-10661 | a trans-delta3-cis-delta9-hexadecenoyl-[acp] + NADH + H+ → a palmitoleoyl-[acp] + NAD+ | CCO-CYTOSOL | 1.3.1.9 | b1288 | -